modelSCE_COL (edkerk/pcSecYeastSpecies): Transport (part 34 of 50)
Organism: Saccharomyces cerevisiae S288C
9744 reactions and 290 genes.
The model file names no subsystems; reactions are grouped by the subsystem or pathway that their identifiers have in BiGG, VMH, KEGG or MetaCyc, so a group may be only a fragment of its pathway.

reaction | equation | compartment | EC | gene rule | PMID
YML075C_GLER_COPI_uncoating_and_fission_sec_Rer1p_Ret2p_Cop1p_Sec27p_Sec21p_Bet1p_complex: YML075C M8 GNG G4 mature GLER COPI uncoating and fission Rer1p Ret2p Cop1p Sec27p Sec21p Bet1p | YML075C_M8_GNG_G4_mature_COPI_G1 [cytoplasm] → YML075C_mature [endoplasmic reticulum] | several | - | - | -
YML075C_GLER3_Final_demand: YML075C_M8_GNG_G4_mature_GLER3_final demand | YML075C_mature [endoplasmic reticulum] → YML075C_folding [endoplasmic reticulum membrane] | several | - | - | -
r_0558_2_complex_formation | YML075C_folding [endoplasmic reticulum membrane] → r_0558_2_complex [cytoplasm] | several | - | - | -
YML081C_A_importing_m: Importing YML081C_A into m | YML081C_A_peptide [cytoplasm] → YML081C_A_peptide [mitochondrion] | several | - | - | -
YML081C_A_subunit_export_m: export YML081C_A subunit from m | YML081C_A_subunit [mitochondrion] → YML081C_A_subunit [cytoplasm] | several | - | - | -
YML082W_importing_n: Importing YML082W into n | YML082W_peptide [cytoplasm] → YML082W_peptide [nucleus] | several | - | - | -
YML082W_subunit_export_n: export YML082W subunit from n | YML082W_subunit [nucleus] → YML082W_subunit [cytoplasm] | several | - | - | -
YML086C_importing_m: Importing YML086C into m | YML086C_peptide [cytoplasm] → YML086C_peptide [mitochondrion] | several | - | - | -
YML086C_subunit_export_m: export YML086C subunit from m | YML086C_subunit [mitochondrion] → YML086C_subunit [cytoplasm] | several | - | - | -
YML106W_importing_n: Importing YML106W into n | YML106W_peptide [cytoplasm] → YML106W_peptide [nucleus] | several | - | - | -
YML106W_subunit_export_n: export YML106W subunit from n | YML106W_subunit [nucleus] → YML106W_subunit [cytoplasm] | several | - | - | -
YML110C_importing_m: Importing YML110C into m | YML110C_peptide [cytoplasm] → YML110C_peptide [mitochondrion] | several | - | - | -
YML110C_subunit_export_m: export YML110C subunit from m | YML110C_subunit [mitochondrion] → YML110C_subunit [cytoplasm] | several | - | - | -
YML120C_importing_m: Importing YML120C into m | YML120C_peptide [cytoplasm] → YML120C_peptide [mitochondrion] | several | - | - | -
YML120C_subunit_export_m: export YML120C subunit from m | YML120C_subunit [mitochondrion] → YML120C_subunit [cytoplasm] | several | - | - | -
YML123C_Post_translation_PSTA_sec_BIP_NEFS_complex | 15 H2O [cytoplasm] + 15 ATP [cytoplasm] + YML123C_translocate_3 [cytoplasm] → 15 H+ [cytoplasm] + 15 phosphate [cytoplasm] + 15 ADP [cytoplasm] + YML123C [endoplasmic reticulum] | several | - | - | -
YML123C_ERADL_sec_Sbh1p_Sss1p_Ssh1p_Cdc48p_Ubx2p_Ufd1p_Npl4p_complex: YML123C_Survaliancecplx formation of misfoled protein_Yos9p_Hrd1p_Hrd3p | 8 Ubiquitin_for_Transfer [cytoplasm] + YML123C_misf_G5 [endoplasmic reticulum] → 8 Ubiquitin [cytoplasm] + YML123C_misf_G6 [cytoplasm] | several | - | - | -
YML123C_COPII_ERGL_sec_Sec13p_Sec31p_Sec16p_Sed4p_Sec5p_Sec17p_complex: YML123C_COPII_common_ERGLA_Sec12p_Sar1p_Sec23p_Sec24p_Erv29p COPII formation | YML123C_COP_coated [endoplasmic reticulum] → YML123C_COP_coated [cytoplasm] | several | - | - | -
YML123C_COPII_ERGL_sec_Ypt1p_Uso1p_bug1p_Bet3p_Bet5p_Trs20p_Trs23p_Trs31p_Trs33p_complex: YML123C_COPII_common_ERGLA_Ypt1p_Uso1p_bug1p_Bet3p_Bet5p_Trs20p_Trs23p_Trs31p_Trs33p COPII fusion | H2O [cytoplasm] + GTP [cytoplasm] + YML123C_COP_coated [cytoplasm] → H+ [cytoplasm] + phosphate [cytoplasm] + GDP [cytoplasm] + YML123C [Golgi] | several | - | - | -
YML123C_LDSV_sec_Arf1p_Sec3p_Sec5p_Sec6p_Sec8p_Sec10p_Sec15p_Exo70p_Exo84p_Sec4p_Chc1p_Clc1p_complex: YML123C mature LDSV Arf1p Sec3p Sec5p Sec6p Sec8p Sec10p Sec15p Exo70p Exo84p Sec4p Chc1p Clc1p | H2O [cytoplasm] + GTP [cytoplasm] + YML123C_mature [Golgi] → H+ [cytoplasm] + phosphate [cytoplasm] + GDP [cytoplasm] + YML123C_folding [cell envelope] | several | - | - | -
r_1244_4_fwd_complex_formation | YML123C_folding [cell envelope] → r_1244_4_fwd_complex [cytoplasm] | several | - | - | -
r_1244_4_rvs_complex_formation | YML123C_folding [cell envelope] → r_1244_4_rvs_complex [cytoplasm] | several | - | - | -
r_3605_3_fwd_complex_formation | YML123C_folding [cell envelope] → r_3605_3_fwd_complex [cytoplasm] | several | - | - | -
r_3605_3_rvs_complex_formation | YML123C_folding [cell envelope] → r_3605_3_rvs_complex [cytoplasm] | several | - | - | -
YML125C_co_translation_TC_sec_SPC_complex: YML125C Signal peptidase | H2O [cytoplasm] + YML125C_translocate_3 [cytoplasm] → YML125C [endoplasmic reticulum] + YML125C_sp [endoplasmic reticulum] | several | - | - | -
YML125C_export_sp_to_c: YML125C_export sp to cytosol | YML125C_sp [endoplasmic reticulum] → YML125C_sp [cytoplasm] | several | - | - | -
YML125C_ERADL_sec_Sbh1p_Sss1p_Ssh1p_Cdc48p_Ubx2p_Ufd1p_Npl4p_complex: YML125C_Survaliancecplx formation of misfoled protein_Yos9p_Hrd1p_Hrd3p | 8 Ubiquitin_for_Transfer [cytoplasm] + YML125C_misf_G5 [endoplasmic reticulum] → 8 Ubiquitin [cytoplasm] + YML125C_misf_G6 [cytoplasm] | several | - | - | -
YML125C_COPII_ERGL_sec_Sec13p_Sec31p_Sec16p_Sed4p_Sec5p_Sec17p_complex: YML125C_COPII_common_ERGLA_Sec12p_Sar1p_Sec23p_Sec24p_Erv29p COPII formation | YML125C_COP_coated [endoplasmic reticulum] → YML125C_COP_coated [cytoplasm] | several | - | - | -
YML125C_COPII_ERGL_sec_Ypt1p_Uso1p_bug1p_Bet3p_Bet5p_Trs20p_Trs23p_Trs31p_Trs33p_complex: YML125C_COPII_common_ERGLA_Ypt1p_Uso1p_bug1p_Bet3p_Bet5p_Trs20p_Trs23p_Trs31p_Trs33p COPII fusion | H2O [cytoplasm] + GTP [cytoplasm] + YML125C_COP_coated [cytoplasm] → H+ [cytoplasm] + phosphate [cytoplasm] + GDP [cytoplasm] + YML125C [Golgi] | several | - | - | -
YML125C_LDSV_sec_Arf1p_Sec3p_Sec5p_Sec6p_Sec8p_Sec10p_Sec15p_Exo70p_Exo84p_Sec4p_Chc1p_Clc1p_complex: YML125C mature LDSV Arf1p Sec3p Sec5p Sec6p Sec8p Sec10p Sec15p Exo70p Exo84p Sec4p Chc1p Clc1p | H2O [cytoplasm] + GTP [cytoplasm] + YML125C_mature [Golgi] → H+ [cytoplasm] + phosphate [cytoplasm] + GDP [cytoplasm] + YML125C_folding [cell envelope] | several | - | - | -
r_4196_2_fwd_complex_formation | YML125C_folding [cell envelope] → r_4196_2_fwd_complex [cytoplasm] | several | - | - | -
r_4196_2_rvs_complex_formation | YML125C_folding [cell envelope] → r_4196_2_rvs_complex [cytoplasm] | several | - | - | -
r_4197_3_fwd_complex_formation | YML125C_folding [cell envelope] → r_4197_3_fwd_complex [cytoplasm] | several | - | - | -
r_4197_3_rvs_complex_formation | YML125C_folding [cell envelope] → r_4197_3_rvs_complex [cytoplasm] | several | - | - | -
YML126C_importing_n: Importing YML126C into n | YML126C_peptide [cytoplasm] → YML126C_peptide [nucleus] | several | - | - | -
YML126C_subunit_export_n: export YML126C subunit from n | YML126C_subunit [nucleus] → YML126C_subunit [cytoplasm] | several | - | - | -
YML130C_co_translation_TC_sec_SPC_complex: YML130C Signal peptidase | H2O [cytoplasm] + YML130C_translocate_3 [cytoplasm] → YML130C [endoplasmic reticulum] + YML130C_sp [endoplasmic reticulum] | several | - | - | -
YML130C_export_sp_to_c: YML130C_export sp to cytosol | YML130C_sp [endoplasmic reticulum] → YML130C_sp [cytoplasm] | several | - | - | -
YML130C_ERADL_sec_Sbh1p_Sss1p_Ssh1p_Cdc48p_Ubx2p_Ufd1p_Npl4p_complex: YML130C_DSB_M9_Survaliancecplx formation of misfoled protein_Yos9p_Hrd1p_Hrd3p | 8 Ubiquitin_for_Transfer [cytoplasm] + YML130C_DSB_M9_misf_G5 [endoplasmic reticulum] → 8 Ubiquitin [cytoplasm] + YML130C_DSB_M9_misf_G6 [cytoplasm] | several | - | - | -
YML130C_ERAD7A_sec_Dsk2p_Rad23p_Png1p_Uba1p_complex: YML130C DSB M9 ERAD sec Dsk2p Rad23p Png1p Uba1p complex | YML130C_DSB_M9_misf_G6 [cytoplasm] → 18 N-acetyl-alpha-D-glucosamine 1-phosphate [cytoplasm] + 63 D-mannose [endoplasmic reticulum] + YML130C_misfolding [cytoplasm] | several | - | - | -
YML130C_COPII_ERGL_sec_Sec13p_Sec31p_Sec16p_Sed4p_Sec5p_Sec17p_complex: YML130C_DSB_M8_COPII_common_ERGLA_Sec12p_Sar1p_Sec23p_Sec24p_Erv29p COPII formation | YML130C_DSB_M8_COP_coated [endoplasmic reticulum] → YML130C_DSB_M8_COP_coated [cytoplasm] | several | - | - | -
YML130C_COPII_ERGL_sec_Ypt1p_Uso1p_bug1p_Bet3p_Bet5p_Trs20p_Trs23p_Trs31p_Trs33p_complex: YML130C_DSB_M8_COPII_common_ERGLA_Ypt1p_Uso1p_bug1p_Bet3p_Bet5p_Trs20p_Trs23p_Trs31p_Trs33p COPII fusion | H2O [cytoplasm] + GTP [cytoplasm] + YML130C_DSB_M8_COP_coated [cytoplasm] → H+ [cytoplasm] + phosphate [cytoplasm] + GDP [cytoplasm] + YML130C_DSB_M8 [Golgi] | several | - | - | -
YML130C_GLER_COPI_formation_sec_Arf1p_Gea1p_Gea2p_Rer1p_Erd2p_Cop1p_Sec26p_Sec27p_Sec21p_Ret2p_Sec28p_Ret3p_complex: YML130C DSB M8 GNG G4 mature GLER COPI formation Arf1p Gea1p Gea2p Rer1p Erd2p Cop1p Sec26p Sec27p Sec21p Ret2p Sec28p Ret3p | 2 H2O [cytoplasm] + 2 GTP [cytoplasm] + YML130C_DSB_M8_GNG_G4_mature [Golgi] → 2 H+ [cytoplasm] + 2 phosphate [cytoplasm] + 2 GDP [cytoplasm] + YML130C_DSB_M8_GNG_G4_mature_COPI_G1 [cytoplasm] | several | - | - | -
YML130C_GLER_COPI_uncoating_and_fission_sec_Rer1p_Ret2p_Cop1p_Sec27p_Sec21p_Bet1p_complex: YML130C DSB M8 GNG G4 mature GLER COPI uncoating and fission Rer1p Ret2p Cop1p Sec27p Sec21p Bet1p | YML130C_DSB_M8_GNG_G4_mature_COPI_G1 [cytoplasm] → YML130C_mature [endoplasmic reticulum] | several | - | - | -
YML130C_GLER3_Final_demand: YML130C_DSB_M8_GNG_G4_mature_GLER3_final demand | YML130C_mature [endoplasmic reticulum] → YML130C_folding [endoplasmic reticulum membrane] | several | - | - | -
sec_PDI1_ERV2_Ero1p_complex_formation | YCL043C_folding [endoplasmic reticulum] + YML130C_folding [endoplasmic reticulum membrane] + YPR037C_folding [endoplasmic reticulum membrane] → sec_PDI1_ERV2_Ero1p_complex [endoplasmic reticulum] | several | - | - | -
sec_pdi1p_ero1p_complex_formation | 2 YCL043C_folding [endoplasmic reticulum] + YML130C_folding [endoplasmic reticulum membrane] → sec_pdi1p_ero1p_complex [endoplasmic reticulum] | several | - | - | -
YMR006C_co_translation_TC_sec_SPC_complex: YMR006C Signal peptidase | H2O [cytoplasm] + YMR006C_translocate_3 [cytoplasm] → YMR006C [endoplasmic reticulum] + YMR006C_sp [endoplasmic reticulum] | several | - | - | -
YMR006C_export_sp_to_c: YMR006C_export sp to cytosol | YMR006C_sp [endoplasmic reticulum] → YMR006C_sp [cytoplasm] | several | - | - | -
YMR006C_GPIRII_sec_Bst1p_complex: YMR006C_GPI_removes the acyl chain from the inositol_Bst1p | YMR006C_GPI_G1 [endoplasmic reticulum] → palmitate [endoplasmic reticulum membrane] + YMR006C_GPI_G2 [endoplasmic reticulum] | several | - | - | -
YMR006C_ERADL_sec_Sbh1p_Sss1p_Ssh1p_Cdc48p_Ubx2p_Ufd1p_Npl4p_complex: YMR006C_GPI_G6_M9_Survaliancecplx formation of misfoled protein_Yos9p_Hrd1p_Hrd3p | 8 Ubiquitin_for_Transfer [cytoplasm] + YMR006C_GPI_G6_M9_misf_G5 [endoplasmic reticulum] → 8 Ubiquitin [cytoplasm] + YMR006C_GPI_G6_M9_misf_G6 [cytoplasm] | several | - | - | -
YMR006C_ERAD7A_sec_Dsk2p_Rad23p_Png1p_Uba1p_complex: YMR006C GPI G6 M9 ERAD sec Dsk2p Rad23p Png1p Uba1p complex | YMR006C_GPI_G6_M9_misf_G6 [cytoplasm] → 50 N-acetyl-alpha-D-glucosamine 1-phosphate [cytoplasm] + 175 D-mannose [endoplasmic reticulum] + YMR006C_misfolding [cytoplasm] | several | - | - | -
YMR006C_COPII_ERGL_sec_Sec13p_Sec31p_Sec16p_Sed4p_Sec5p_Sec17p_complex: YMR006C_GPI_G6_M8_COPII_GPI_ERGLB_Sec13p_Sec31p_Sec16p_Sed4p_Sec5p_Sec17p COPII formation | YMR006C_GPI_G6_M8_GPI_G1_COP [endoplasmic reticulum] → YMR006C_GPI_G6_M8_GPI_G2_COP [cytoplasm] | several | - | - | -
YMR006C_COPII_ERGL_sec_Ypt1p_Uso1p_bug1p_Bet3p_Bet5p_Trs20p_Trs23p_Trs31p_Trs33p_complex: YMR006C_GPI_G6_M8_COPII_GPI_ERGLB_Ypt1p_Uso1p_bug1p_Bet3p_Bet5p_Trs20p_Trs23p_Trs31p_Trs33p COPII fusion | H2O [cytoplasm] + GTP [cytoplasm] + YMR006C_GPI_G6_M8_GPI_G2_COP [cytoplasm] → H+ [cytoplasm] + phosphate [cytoplasm] + GDP [cytoplasm] + YMR006C_GPI_G6_M8 [Golgi] | several | - | - | -
YMR006C_HDSVI_sec_Arf1p_Pep12p_Swa2p_Chc1p_Clc1p_Apl4p_Apl2p_Apm1p_Aps1p_complex: YMR006C GPI G6 M8 GNG G4 mature HDSVI Arf1p Pep12p Swa2p Chc1p Clc1p Apl4p Apl2p Apm1p Aps1p | H2O [cytoplasm] + GTP [cytoplasm] + YMR006C_GPI_G6_M8_GNG_G4_mature [Golgi] → H+ [cytoplasm] + phosphate [cytoplasm] + GDP [cytoplasm] + YMR006C_GPI_G6_M8_GNG_G4_mature [cell envelope] | several | - | - | -
YMR006C_HDSVII_sec_Vps1p_Chc1p_Clc1p_complex: YMR006C GPI G6 M8 GNG G4 mature HDSVII Vps1p Chc1p Clc1p | H2O [cytoplasm] + GTP [cytoplasm] + YMR006C_GPI_G6_M8_GNG_G4_mature [cell envelope] → H+ [cytoplasm] + phosphate [cytoplasm] + GDP [cytoplasm] + YMR006C_folding [extracellular] | several | - | - | -
r_3046_1_complex_formation | YMR006C_folding [extracellular] → r_3046_1_complex [cytoplasm] | several | - | - | -
r_3047_1_complex_formation | YMR006C_folding [extracellular] → r_3047_1_complex [cytoplasm] | several | - | - | -
r_3048_1_complex_formation | YMR006C_folding [extracellular] → r_3048_1_complex [cytoplasm] | several | - | - | -
r_3049_1_complex_formation | YMR006C_folding [extracellular] → r_3049_1_complex [cytoplasm] | several | - | - | -
r_3050_1_complex_formation | YMR006C_folding [extracellular] → r_3050_1_complex [cytoplasm] | several | - | - | -
r_3051_1_complex_formation | YMR006C_folding [extracellular] → r_3051_1_complex [cytoplasm] | several | - | - | -
r_3052_1_complex_formation | YMR006C_folding [extracellular] → r_3052_1_complex [cytoplasm] | several | - | - | -
r_3053_1_complex_formation | YMR006C_folding [extracellular] → r_3053_1_complex [cytoplasm] | several | - | - | -
r_3054_1_complex_formation | YMR006C_folding [extracellular] → r_3054_1_complex [cytoplasm] | several | - | - | -
r_3055_1_complex_formation | YMR006C_folding [extracellular] → r_3055_1_complex [cytoplasm] | several | - | - | -
r_3056_1_complex_formation | YMR006C_folding [extracellular] → r_3056_1_complex [cytoplasm] | several | - | - | -
r_3057_1_complex_formation | YMR006C_folding [extracellular] → r_3057_1_complex [cytoplasm] | several | - | - | -
r_3058_1_complex_formation | YMR006C_folding [extracellular] → r_3058_1_complex [cytoplasm] | several | - | - | -
r_3059_1_complex_formation | YMR006C_folding [extracellular] → r_3059_1_complex [cytoplasm] | several | - | - | -
r_3060_1_complex_formation | YMR006C_folding [extracellular] → r_3060_1_complex [cytoplasm] | several | - | - | -
r_3061_1_complex_formation | YMR006C_folding [extracellular] → r_3061_1_complex [cytoplasm] | several | - | - | -
r_3062_1_complex_formation | YMR006C_folding [extracellular] → r_3062_1_complex [cytoplasm] | several | - | - | -
r_3063_1_complex_formation | YMR006C_folding [extracellular] → r_3063_1_complex [cytoplasm] | several | - | - | -
r_3064_1_complex_formation | YMR006C_folding [extracellular] → r_3064_1_complex [cytoplasm] | several | - | - | -
r_3065_1_complex_formation | YMR006C_folding [extracellular] → r_3065_1_complex [cytoplasm] | several | - | - | -
r_3066_1_complex_formation | YMR006C_folding [extracellular] → r_3066_1_complex [cytoplasm] | several | - | - | -
r_3067_1_complex_formation | YMR006C_folding [extracellular] → r_3067_1_complex [cytoplasm] | several | - | - | -
r_3068_1_complex_formation | YMR006C_folding [extracellular] → r_3068_1_complex [cytoplasm] | several | - | - | -
r_3069_1_complex_formation | YMR006C_folding [extracellular] → r_3069_1_complex [cytoplasm] | several | - | - | -
YMR008C_co_translation_TC_sec_SPC_complex: YMR008C Signal peptidase | H2O [cytoplasm] + YMR008C_translocate_3 [cytoplasm] → YMR008C [endoplasmic reticulum] + YMR008C_sp [endoplasmic reticulum] | several | - | - | -
YMR008C_export_sp_to_c: YMR008C_export sp to cytosol | YMR008C_sp [endoplasmic reticulum] → YMR008C_sp [cytoplasm] | several | - | - | -
YMR008C_GPIRII_sec_Bst1p_complex: YMR008C_GPI_removes the acyl chain from the inositol_Bst1p | YMR008C_GPI_G1 [endoplasmic reticulum] → palmitate [endoplasmic reticulum membrane] + YMR008C_GPI_G2 [endoplasmic reticulum] | several | - | - | -
YMR008C_ERADL_sec_Sbh1p_Sss1p_Ssh1p_Cdc48p_Ubx2p_Ufd1p_Npl4p_complex: YMR008C_GPI_G6_M9_Survaliancecplx formation of misfoled protein_Yos9p_Hrd1p_Hrd3p | 8 Ubiquitin_for_Transfer [cytoplasm] + YMR008C_GPI_G6_M9_misf_G5 [endoplasmic reticulum] → 8 Ubiquitin [cytoplasm] + YMR008C_GPI_G6_M9_misf_G6 [cytoplasm] | several | - | - | -
YMR008C_ERAD7A_sec_Dsk2p_Rad23p_Png1p_Uba1p_complex: YMR008C GPI G6 M9 ERAD sec Dsk2p Rad23p Png1p Uba1p complex | YMR008C_GPI_G6_M9_misf_G6 [cytoplasm] → 38 N-acetyl-alpha-D-glucosamine 1-phosphate [cytoplasm] + 133 D-mannose [endoplasmic reticulum] + YMR008C_misfolding [cytoplasm] | several | - | - | -
YMR008C_COPII_ERGL_sec_Sec13p_Sec31p_Sec16p_Sed4p_Sec5p_Sec17p_complex: YMR008C_GPI_G6_M8_COPII_GPI_ERGLB_Sec13p_Sec31p_Sec16p_Sed4p_Sec5p_Sec17p COPII formation | YMR008C_GPI_G6_M8_GPI_G1_COP [endoplasmic reticulum] → YMR008C_GPI_G6_M8_GPI_G2_COP [cytoplasm] | several | - | - | -
YMR008C_COPII_ERGL_sec_Ypt1p_Uso1p_bug1p_Bet3p_Bet5p_Trs20p_Trs23p_Trs31p_Trs33p_complex: YMR008C_GPI_G6_M8_COPII_GPI_ERGLB_Ypt1p_Uso1p_bug1p_Bet3p_Bet5p_Trs20p_Trs23p_Trs31p_Trs33p COPII fusion | H2O [cytoplasm] + GTP [cytoplasm] + YMR008C_GPI_G6_M8_GPI_G2_COP [cytoplasm] → H+ [cytoplasm] + phosphate [cytoplasm] + GDP [cytoplasm] + YMR008C_GPI_G6_M8 [Golgi] | several | - | - | -
YMR008C_LDSV_sec_Arf1p_Sec3p_Sec5p_Sec6p_Sec8p_Sec10p_Sec15p_Exo70p_Exo84p_Sec4p_Chc1p_Clc1p_complex: YMR008C GPI G6 M8 GNG G4 mature LDSV Arf1p Sec3p Sec5p Sec6p Sec8p Sec10p Sec15p Exo70p Exo84p Sec4p Chc1p Clc1p | H2O [cytoplasm] + GTP [cytoplasm] + YMR008C_GPI_G6_M8_GNG_G4_mature [Golgi] → H+ [cytoplasm] + phosphate [cytoplasm] + GDP [cytoplasm] + YMR008C_folding [cell envelope] | several | - | - | -
r_3034_complex_formation | YMR008C_folding [cell envelope] → r_3034_complex [cytoplasm] | several | - | - | -
r_3035_complex_formation | YMR008C_folding [cell envelope] → r_3035_complex [cytoplasm] | several | - | - | -
r_3036_complex_formation | YMR008C_folding [cell envelope] → r_3036_complex [cytoplasm] | several | - | - | -
r_3037_complex_formation | YMR008C_folding [cell envelope] → r_3037_complex [cytoplasm] | several | - | - | -
r_3038_complex_formation | YMR008C_folding [cell envelope] → r_3038_complex [cytoplasm] | several | - | - | -
r_3039_complex_formation | YMR008C_folding [cell envelope] → r_3039_complex [cytoplasm] | several | - | - | -
r_3040_complex_formation | YMR008C_folding [cell envelope] → r_3040_complex [cytoplasm] | several | - | - | -
r_3041_complex_formation | YMR008C_folding [cell envelope] → r_3041_complex [cytoplasm] | several | - | - | -
r_3042_complex_formation | YMR008C_folding [cell envelope] → r_3042_complex [cytoplasm] | several | - | - | -
r_3043_complex_formation | YMR008C_folding [cell envelope] → r_3043_complex [cytoplasm] | several | - | - | -
r_3044_complex_formation | YMR008C_folding [cell envelope] → r_3044_complex [cytoplasm] | several | - | - | -
r_3045_complex_formation | YMR008C_folding [cell envelope] → r_3045_complex [cytoplasm] | several | - | - | -
r_3046_2_complex_formation | YMR008C_folding [cell envelope] → r_3046_2_complex [cytoplasm] | several | - | - | -
r_3047_2_complex_formation | YMR008C_folding [cell envelope] → r_3047_2_complex [cytoplasm] | several | - | - | -
r_3048_2_complex_formation | YMR008C_folding [cell envelope] → r_3048_2_complex [cytoplasm] | several | - | - | -
r_3049_2_complex_formation | YMR008C_folding [cell envelope] → r_3049_2_complex [cytoplasm] | several | - | - | -
r_3050_2_complex_formation | YMR008C_folding [cell envelope] → r_3050_2_complex [cytoplasm] | several | - | - | -
r_3051_2_complex_formation | YMR008C_folding [cell envelope] → r_3051_2_complex [cytoplasm] | several | - | - | -
r_3052_2_complex_formation | YMR008C_folding [cell envelope] → r_3052_2_complex [cytoplasm] | several | - | - | -
r_3053_2_complex_formation | YMR008C_folding [cell envelope] → r_3053_2_complex [cytoplasm] | several | - | - | -
r_3054_2_complex_formation | YMR008C_folding [cell envelope] → r_3054_2_complex [cytoplasm] | several | - | - | -
r_3055_2_complex_formation | YMR008C_folding [cell envelope] → r_3055_2_complex [cytoplasm] | several | - | - | -
r_3056_2_complex_formation | YMR008C_folding [cell envelope] → r_3056_2_complex [cytoplasm] | several | - | - | -
r_3057_2_complex_formation | YMR008C_folding [cell envelope] → r_3057_2_complex [cytoplasm] | several | - | - | -
YMR011W_Post_translation_PSTA_sec_BIP_NEFS_complex | 14 H2O [cytoplasm] + 14 ATP [cytoplasm] + YMR011W_translocate_3 [cytoplasm] → 14 H+ [cytoplasm] + 14 phosphate [cytoplasm] + 14 ADP [cytoplasm] + YMR011W [endoplasmic reticulum] | several | - | - | -
YMR011W_ERADL_sec_Sbh1p_Sss1p_Ssh1p_Cdc48p_Ubx2p_Ufd1p_Npl4p_complex: YMR011W_M9_Survaliancecplx formation of misfoled protein_Yos9p_Hrd1p_Hrd3p | 8 Ubiquitin_for_Transfer [cytoplasm] + YMR011W_M9_misf_G5 [endoplasmic reticulum] → 8 Ubiquitin [cytoplasm] + YMR011W_M9_misf_G6 [cytoplasm] | several | - | - | -
YMR011W_ERAD7A_sec_Dsk2p_Rad23p_Png1p_Uba1p_complex: YMR011W M9 ERAD sec Dsk2p Rad23p Png1p Uba1p complex | YMR011W_M9_misf_G6 [cytoplasm] → 2 N-acetyl-alpha-D-glucosamine 1-phosphate [cytoplasm] + 7 D-mannose [endoplasmic reticulum] + YMR011W_misfolding [cytoplasm] | several | - | - | -
YMR011W_COPII_ERGL_sec_Sec13p_Sec31p_Sec16p_Sed4p_Sec5p_Sec17p_complex: YMR011W_M8_COPII_common_ERGLA_Sec12p_Sar1p_Sec23p_Sec24p_Erv29p COPII formation | YMR011W_M8_COP_coated [endoplasmic reticulum] → YMR011W_M8_COP_coated [cytoplasm] | several | - | - | -
YMR011W_COPII_ERGL_sec_Ypt1p_Uso1p_bug1p_Bet3p_Bet5p_Trs20p_Trs23p_Trs31p_Trs33p_complex: YMR011W_M8_COPII_common_ERGLA_Ypt1p_Uso1p_bug1p_Bet3p_Bet5p_Trs20p_Trs23p_Trs31p_Trs33p COPII fusion | H2O [cytoplasm] + GTP [cytoplasm] + YMR011W_M8_COP_coated [cytoplasm] → H+ [cytoplasm] + phosphate [cytoplasm] + GDP [cytoplasm] + YMR011W_M8 [Golgi] | several | - | - | -
YMR011W_LDSV_sec_Arf1p_Sec3p_Sec5p_Sec6p_Sec8p_Sec10p_Sec15p_Exo70p_Exo84p_Sec4p_Chc1p_Clc1p_complex: YMR011W M8 GNG G4 mature LDSV Arf1p Sec3p Sec5p Sec6p Sec8p Sec10p Sec15p Exo70p Exo84p Sec4p Chc1p Clc1p | H2O [cytoplasm] + GTP [cytoplasm] + YMR011W_M8_GNG_G4_mature [Golgi] → H+ [cytoplasm] + phosphate [cytoplasm] + GDP [cytoplasm] + YMR011W_folding [cell envelope] | several | - | - | -
r_1134_13_complex_formation | YMR011W_folding [cell envelope] → r_1134_13_complex [cytoplasm] | several | - | - | -
r_1139_13_complex_formation | YMR011W_folding [cell envelope] → r_1139_13_complex [cytoplasm] | several | - | - | -
r_1166_17_complex_formation | YMR011W_folding [cell envelope] → r_1166_17_complex [cytoplasm] | several | - | - | -
r_1910_13_fwd_complex_formation | YMR011W_folding [cell envelope] → r_1910_13_fwd_complex [cytoplasm] | several | - | - | -
r_1910_13_rvs_complex_formation | YMR011W_folding [cell envelope] → r_1910_13_rvs_complex [cytoplasm] | several | - | - | -
r_4395_13_fwd_complex_formation | YMR011W_folding [cell envelope] → r_4395_13_fwd_complex [cytoplasm] | several | - | - | -
r_4395_13_rvs_complex_formation | YMR011W_folding [cell envelope] → r_4395_13_rvs_complex [cytoplasm] | several | - | - | -
YMR013C_Post_translation_PSTA_sec_BIP_NEFS_complex | 13 H2O [cytoplasm] + 13 ATP [cytoplasm] + YMR013C_translocate_3 [cytoplasm] → 13 H+ [cytoplasm] + 13 phosphate [cytoplasm] + 13 ADP [cytoplasm] + YMR013C [endoplasmic reticulum] | several | - | - | -
YMR013C_ERADM_sec_Sbh1p_Sss1p_Ssh1p_Cdc48p_Ubx2p_Ufd1p_Npl4p_complex | 8 Ubiquitin_for_Transfer [cytoplasm] + YMR013C_misf_G5 [endoplasmic reticulum] → 8 Ubiquitin [cytoplasm] + YMR013C_misf_G6 [cytoplasm] | several | - | - | -
YMR013C_COPII_ERGL_sec_Sec13p_Sec31p_Sec16p_Sed4p_Sec5p_Sec17p_complex: YMR013C_COPII_common_ERGLA_Sec12p_Sar1p_Sec23p_Sec24p_Erv29p COPII formation | YMR013C_COP_coated [endoplasmic reticulum] → YMR013C_COP_coated [cytoplasm] | several | - | - | -
YMR013C_COPII_ERGL_sec_Ypt1p_Uso1p_bug1p_Bet3p_Bet5p_Trs20p_Trs23p_Trs31p_Trs33p_complex: YMR013C_COPII_common_ERGLA_Ypt1p_Uso1p_bug1p_Bet3p_Bet5p_Trs20p_Trs23p_Trs31p_Trs33p COPII fusion | H2O [cytoplasm] + GTP [cytoplasm] + YMR013C_COP_coated [cytoplasm] → H+ [cytoplasm] + phosphate [cytoplasm] + GDP [cytoplasm] + YMR013C [Golgi] | several | - | - | -
YMR013C_GLER_COPI_formation_sec_Arf1p_Gea1p_Gea2p_Rer1p_Erd2p_Cop1p_Sec26p_Sec27p_Sec21p_Ret2p_Sec28p_Ret3p_complex: YMR013C mature GLER COPI formation Arf1p Gea1p Gea2p Rer1p Erd2p Cop1p Sec26p Sec27p Sec21p Ret2p Sec28p Ret3p | 2 H2O [cytoplasm] + 2 GTP [cytoplasm] + YMR013C_mature [Golgi] → 2 H+ [cytoplasm] + 2 phosphate [cytoplasm] + 2 GDP [cytoplasm] + YMR013C_mature_COPI_G1 [cytoplasm] | several | - | - | -
YMR013C_GLER_COPI_uncoating_and_fission_sec_Rer1p_Ret2p_Cop1p_Sec27p_Sec21p_Bet1p_complex: YMR013C mature GLER COPI uncoating and fission Rer1p Ret2p Cop1p Sec27p Sec21p Bet1p | YMR013C_mature_COPI_G1 [cytoplasm] → YMR013C_mature [endoplasmic reticulum] | several | - | - | -
YMR013C_GLER3_Final_demand: YMR013C_mature_GLER3_final demand | YMR013C_mature [endoplasmic reticulum] → YMR013C_folding [endoplasmic reticulum membrane] | several | - | - | -
r_0360_complex_formation | YMR013C_folding [endoplasmic reticulum membrane] → r_0360_complex [cytoplasm] | several | - | - | -
r_4672_complex_formation | YMR013C_folding [endoplasmic reticulum membrane] → r_4672_complex [cytoplasm] | several | - | - | -
YMR015C_Post_translation_PSTA_sec_BIP_NEFS_complex | 13 H2O [cytoplasm] + 13 ATP [cytoplasm] + YMR015C_translocate_3 [cytoplasm] → 13 H+ [cytoplasm] + 13 phosphate [cytoplasm] + 13 ADP [cytoplasm] + YMR015C [endoplasmic reticulum] | several | - | - | -
YMR015C_ERADL_sec_Sbh1p_Sss1p_Ssh1p_Cdc48p_Ubx2p_Ufd1p_Npl4p_complex: YMR015C_Survaliancecplx formation of misfoled protein_Yos9p_Hrd1p_Hrd3p | 8 Ubiquitin_for_Transfer [cytoplasm] + YMR015C_misf_G5 [endoplasmic reticulum] → 8 Ubiquitin [cytoplasm] + YMR015C_misf_G6 [cytoplasm] | several | - | - | -
YMR015C_COPII_ERGL_sec_Sec13p_Sec31p_Sec16p_Sed4p_Sec5p_Sec17p_complex: YMR015C_COPII_common_ERGLA_Sec12p_Sar1p_Sec23p_Sec24p_Erv29p COPII formation | YMR015C_COP_coated [endoplasmic reticulum] → YMR015C_COP_coated [cytoplasm] | several | - | - | -
YMR015C_COPII_ERGL_sec_Ypt1p_Uso1p_bug1p_Bet3p_Bet5p_Trs20p_Trs23p_Trs31p_Trs33p_complex: YMR015C_COPII_common_ERGLA_Ypt1p_Uso1p_bug1p_Bet3p_Bet5p_Trs20p_Trs23p_Trs31p_Trs33p COPII fusion | H2O [cytoplasm] + GTP [cytoplasm] + YMR015C_COP_coated [cytoplasm] → H+ [cytoplasm] + phosphate [cytoplasm] + GDP [cytoplasm] + YMR015C [Golgi] | several | - | - | -
YMR015C_GLER_COPI_formation_sec_Arf1p_Gea1p_Gea2p_Rer1p_Erd2p_Cop1p_Sec26p_Sec27p_Sec21p_Ret2p_Sec28p_Ret3p_complex: YMR015C mature GLER COPI formation Arf1p Gea1p Gea2p Rer1p Erd2p Cop1p Sec26p Sec27p Sec21p Ret2p Sec28p Ret3p | 2 H2O [cytoplasm] + 2 GTP [cytoplasm] + YMR015C_mature [Golgi] → 2 H+ [cytoplasm] + 2 phosphate [cytoplasm] + 2 GDP [cytoplasm] + YMR015C_mature_COPI_G1 [cytoplasm] | several | - | - | -
YMR015C_GLER_COPI_uncoating_and_fission_sec_Rer1p_Ret2p_Cop1p_Sec27p_Sec21p_Bet1p_complex: YMR015C mature GLER COPI uncoating and fission Rer1p Ret2p Cop1p Sec27p Sec21p Bet1p | YMR015C_mature_COPI_G1 [cytoplasm] → YMR015C_mature [endoplasmic reticulum] | several | - | - | -
YMR054W_Post_translation_PSTA_sec_BIP_NEFS_complex | 22 H2O [cytoplasm] + 22 ATP [cytoplasm] + YMR054W_translocate_3 [cytoplasm] → 22 H+ [cytoplasm] + 22 phosphate [cytoplasm] + 22 ADP [cytoplasm] + YMR054W [endoplasmic reticulum] | several | - | - | -
YMR054W_ERADM_sec_Sbh1p_Sss1p_Ssh1p_Cdc48p_Ubx2p_Ufd1p_Npl4p_complex | 8 Ubiquitin_for_Transfer [cytoplasm] + YMR054W_misf_G5 [endoplasmic reticulum] → 8 Ubiquitin [cytoplasm] + YMR054W_misf_G6 [cytoplasm] | several | - | - | -
YMR054W_COPII_ERGL_sec_Sec13p_Sec31p_Sec16p_Sed4p_Sec5p_Sec17p_complex: YMR054W_COPII_common_ERGLA_Sec12p_Sar1p_Sec23p_Sec24p_Erv29p COPII formation | YMR054W_COP_coated [endoplasmic reticulum] → YMR054W_COP_coated [cytoplasm] | several | - | - | -
YMR054W_COPII_ERGL_sec_Ypt1p_Uso1p_bug1p_Bet3p_Bet5p_Trs20p_Trs23p_Trs31p_Trs33p_complex: YMR054W_COPII_common_ERGLA_Ypt1p_Uso1p_bug1p_Bet3p_Bet5p_Trs20p_Trs23p_Trs31p_Trs33p COPII fusion | H2O [cytoplasm] + GTP [cytoplasm] + YMR054W_COP_coated [cytoplasm] → H+ [cytoplasm] + phosphate [cytoplasm] + GDP [cytoplasm] + YMR054W [Golgi] | several | - | - | -
YMR054W_GLER_COPI_formation_sec_Arf1p_Gea1p_Gea2p_Rer1p_Erd2p_Cop1p_Sec26p_Sec27p_Sec21p_Ret2p_Sec28p_Ret3p_complex: YMR054W mature GLER COPI formation Arf1p Gea1p Gea2p Rer1p Erd2p Cop1p Sec26p Sec27p Sec21p Ret2p Sec28p Ret3p | 2 H2O [cytoplasm] + 2 GTP [cytoplasm] + YMR054W_mature [Golgi] → 2 H+ [cytoplasm] + 2 phosphate [cytoplasm] + 2 GDP [cytoplasm] + YMR054W_mature_COPI_G1 [cytoplasm] | several | - | - | -
YMR054W_GLER_COPI_uncoating_and_fission_sec_Rer1p_Ret2p_Cop1p_Sec27p_Sec21p_Bet1p_complex: YMR054W mature GLER COPI uncoating and fission Rer1p Ret2p Cop1p Sec27p Sec21p Bet1p | YMR054W_mature_COPI_G1 [cytoplasm] → YMR054W_mature [endoplasmic reticulum] | several | - | - | -
YMR054W_GLER3_Final_demand: YMR054W_mature_GLER3_final demand | YMR054W_mature [endoplasmic reticulum] → YMR054W_folding [endoplasmic reticulum membrane] | several | - | - | -
YMR056C_importing_m: Importing YMR056C into m | YMR056C_peptide [cytoplasm] → YMR056C_peptide [mitochondrion] | several | - | - | -
YMR056C_subunit_export_m: export YMR056C subunit from m | YMR056C_subunit [mitochondrion] → YMR056C_subunit [cytoplasm] | several | - | - | -
YMR058W_co_translation_TC_sec_SPC_complex: YMR058W Signal peptidase | H2O [cytoplasm] + YMR058W_translocate_3 [cytoplasm] → YMR058W [endoplasmic reticulum] + YMR058W_sp [endoplasmic reticulum] | several | - | - | -
YMR058W_export_sp_to_c: YMR058W_export sp to cytosol | YMR058W_sp [endoplasmic reticulum] → YMR058W_sp [cytoplasm] | several | - | - | -
YMR058W_ERADL_sec_Sbh1p_Sss1p_Ssh1p_Cdc48p_Ubx2p_Ufd1p_Npl4p_complex: YMR058W_M9_Survaliancecplx formation of misfoled protein_Yos9p_Hrd1p_Hrd3p | 8 Ubiquitin_for_Transfer [cytoplasm] + YMR058W_M9_misf_G5 [endoplasmic reticulum] → 8 Ubiquitin [cytoplasm] + YMR058W_M9_misf_G6 [cytoplasm] | several | - | - | -
YMR058W_ERAD7A_sec_Dsk2p_Rad23p_Png1p_Uba1p_complex: YMR058W M9 ERAD sec Dsk2p Rad23p Png1p Uba1p complex | YMR058W_M9_misf_G6 [cytoplasm] → 26 N-acetyl-alpha-D-glucosamine 1-phosphate [cytoplasm] + 91 D-mannose [endoplasmic reticulum] + YMR058W_misfolding [cytoplasm] | several | - | - | -
YMR058W_COPII_ERGL_sec_Sec13p_Sec31p_Sec16p_Sed4p_Sec5p_Sec17p_complex: YMR058W_M8_COPII_common_ERGLA_Sec12p_Sar1p_Sec23p_Sec24p_Erv29p COPII formation | YMR058W_M8_COP_coated [endoplasmic reticulum] → YMR058W_M8_COP_coated [cytoplasm] | several | - | - | -
YMR058W_COPII_ERGL_sec_Ypt1p_Uso1p_bug1p_Bet3p_Bet5p_Trs20p_Trs23p_Trs31p_Trs33p_complex: YMR058W_M8_COPII_common_ERGLA_Ypt1p_Uso1p_bug1p_Bet3p_Bet5p_Trs20p_Trs23p_Trs31p_Trs33p COPII fusion | H2O [cytoplasm] + GTP [cytoplasm] + YMR058W_M8_COP_coated [cytoplasm] → H+ [cytoplasm] + phosphate [cytoplasm] + GDP [cytoplasm] + YMR058W_M8 [Golgi] | several | - | - | -
YMR058W_LDSV_sec_Arf1p_Sec3p_Sec5p_Sec6p_Sec8p_Sec10p_Sec15p_Exo70p_Exo84p_Sec4p_Chc1p_Clc1p_complex: YMR058W M8 GNG G4 mature LDSV Arf1p Sec3p Sec5p Sec6p Sec8p Sec10p Sec15p Exo70p Exo84p Sec4p Chc1p Clc1p | H2O [cytoplasm] + GTP [cytoplasm] + YMR058W_M8_GNG_G4_mature [Golgi] → H+ [cytoplasm] + phosphate [cytoplasm] + GDP [cytoplasm] + YMR058W_folding [cell envelope] | several | - | - | -
r_1178_2_complex_formation | YMR058W_folding [cell envelope] → r_1178_2_complex [cytoplasm] | several | - | - | -
YMR062C_importing_m: Importing YMR062C into m | YMR062C_peptide [cytoplasm] → YMR062C_peptide [mitochondrion] | several | - | - | -
YMR062C_subunit_export_m: export YMR062C subunit from m | YMR062C_subunit [mitochondrion] → YMR062C_subunit [cytoplasm] | several | - | - | -
YMR083W_importing_m: Importing YMR083W into m | YMR083W_peptide [cytoplasm] → YMR083W_peptide [mitochondrion] | several | - | - | -
YMR083W_subunit_export_m: export YMR083W subunit from m | YMR083W_subunit [mitochondrion] → YMR083W_subunit [cytoplasm] | several | - | - | -
YMR087W_Post_translation_PSTA_sec_BIP_NEFS_complex | 7 H2O [cytoplasm] + 7 ATP [cytoplasm] + YMR087W_translocate_3 [cytoplasm] → 7 H+ [cytoplasm] + 7 phosphate [cytoplasm] + 7 ADP [cytoplasm] + YMR087W [endoplasmic reticulum] | several | - | - | -
YMR087W_ERADL_sec_Sbh1p_Sss1p_Ssh1p_Cdc48p_Ubx2p_Ufd1p_Npl4p_complex: YMR087W_DSB_Survaliancecplx formation of misfoled protein_Yos9p_Hrd1p_Hrd3p | 8 Ubiquitin_for_Transfer [cytoplasm] + YMR087W_DSB_misf_G5 [endoplasmic reticulum] → 8 Ubiquitin [cytoplasm] + YMR087W_DSB_misf_G6 [cytoplasm] | several | - | - | -
YMR087W_COPII_ERGL_sec_Sec13p_Sec31p_Sec16p_Sed4p_Sec5p_Sec17p_complex: YMR087W_DSB_COPII_common_ERGLA_Sec12p_Sar1p_Sec23p_Sec24p_Erv29p COPII formation | YMR087W_DSB_COP_coated [endoplasmic reticulum] → YMR087W_DSB_COP_coated [cytoplasm] | several | - | - | -
YMR087W_COPII_ERGL_sec_Ypt1p_Uso1p_bug1p_Bet3p_Bet5p_Trs20p_Trs23p_Trs31p_Trs33p_complex: YMR087W_DSB_COPII_common_ERGLA_Ypt1p_Uso1p_bug1p_Bet3p_Bet5p_Trs20p_Trs23p_Trs31p_Trs33p COPII fusion | H2O [cytoplasm] + GTP [cytoplasm] + YMR087W_DSB_COP_coated [cytoplasm] → H+ [cytoplasm] + phosphate [cytoplasm] + GDP [cytoplasm] + YMR087W_DSB [Golgi] | several | - | - | -
YMR087W_transportFromGolgiToOthercompartment: YMR087W DSB mature transportFromGolgiToOthercompartment | YMR087W_DSB_mature [Golgi] → YMR087W_folding [cytoplasm] | several | - | - | -
YMR088C_Post_translation_PSTA_sec_BIP_NEFS_complex | 14 H2O [cytoplasm] + 14 ATP [cytoplasm] + YMR088C_translocate_3 [cytoplasm] → 14 H+ [cytoplasm] + 14 phosphate [cytoplasm] + 14 ADP [cytoplasm] + YMR088C [endoplasmic reticulum] | several | - | - | -
YMR088C_ERADL_sec_Sbh1p_Sss1p_Ssh1p_Cdc48p_Ubx2p_Ufd1p_Npl4p_complex: YMR088C_M9_Survaliancecplx formation of misfoled protein_Yos9p_Hrd1p_Hrd3p | 8 Ubiquitin_for_Transfer [cytoplasm] + YMR088C_M9_misf_G5 [endoplasmic reticulum] → 8 Ubiquitin [cytoplasm] + YMR088C_M9_misf_G6 [cytoplasm] | several | - | - | -
YMR088C_ERAD7A_sec_Dsk2p_Rad23p_Png1p_Uba1p_complex: YMR088C M9 ERAD sec Dsk2p Rad23p Png1p Uba1p complex | YMR088C_M9_misf_G6 [cytoplasm] → 6 N-acetyl-alpha-D-glucosamine 1-phosphate [cytoplasm] + 21 D-mannose [endoplasmic reticulum] + YMR088C_misfolding [cytoplasm] | several | - | - | -
YMR088C_COPII_ERGL_sec_Sec13p_Sec31p_Sec16p_Sed4p_Sec5p_Sec17p_complex: YMR088C_M8_COPII_common_ERGLA_Sec12p_Sar1p_Sec23p_Sec24p_Erv29p COPII formation | YMR088C_M8_COP_coated [endoplasmic reticulum] → YMR088C_M8_COP_coated [cytoplasm] | several | - | - | -
YMR088C_COPII_ERGL_sec_Ypt1p_Uso1p_bug1p_Bet3p_Bet5p_Trs20p_Trs23p_Trs31p_Trs33p_complex: YMR088C_M8_COPII_common_ERGLA_Ypt1p_Uso1p_bug1p_Bet3p_Bet5p_Trs20p_Trs23p_Trs31p_Trs33p COPII fusion | H2O [cytoplasm] + GTP [cytoplasm] + YMR088C_M8_COP_coated [cytoplasm] → H+ [cytoplasm] + phosphate [cytoplasm] + GDP [cytoplasm] + YMR088C_M8 [Golgi] | several | - | - | -
YMR088C_ALPtransport_sec_Apl6p_Aps3p_Apm3p_Apl5p_Vam3p_Clc1p_Chc1p_Arf1p_Swa2p_Vps1p_complex: YMR088C_M8_GNG_G4_mature_Direct vacuol transit pathway_Apl6p_Aps3p_Apm3p_Apl5p_Vam3p_Clc1p_Chc1p_Arf1p_Swa2p_Vps1p | 4 H2O [cytoplasm] + 4 GTP [cytoplasm] + YMR088C_M8_GNG_G4_mature [Golgi] → 4 H+ [cytoplasm] + 4 phosphate [cytoplasm] + 4 GDP [cytoplasm] + YMR088C_folding [vacuolar membrane] | several | - | - | -
r_1200_4_complex_formation | YMR088C_folding [vacuolar membrane] → r_1200_4_complex [cytoplasm] | several | - | - | -
r_1212_4_complex_formation | YMR088C_folding [vacuolar membrane] → r_1212_4_complex [cytoplasm] | several | - | - | -
YMR099C_importing_n: Importing YMR099C into n | YMR099C_peptide [cytoplasm] → YMR099C_peptide [nucleus] | several | - | - | -
YMR099C_subunit_export_n: export YMR099C subunit from n | YMR099C_subunit [nucleus] → YMR099C_subunit [cytoplasm] | several | - | - | -
YMR101C_importing_lp: Importing YMR101C into lp | YMR101C_peptide [cytoplasm] → YMR101C_peptide [lipid particle] | several | - | - | -
YMR101C_subunit_export_lp: export YMR101C subunit from lp | YMR101C_subunit [lipid particle] → YMR101C_subunit [cytoplasm] | several | - | - | -
YMR108W_importing_m: Importing YMR108W into m | YMR108W_peptide [cytoplasm] → YMR108W_peptide [mitochondrion] | several | - | - | -
YMR108W_subunit_export_m: export YMR108W subunit from m | YMR108W_subunit [mitochondrion] → YMR108W_subunit [cytoplasm] | several | - | - | -
YMR110C_importing_m: Importing YMR110C into m | YMR110C_peptide [cytoplasm] → YMR110C_peptide [mitochondrion] | several | - | - | -
YMR110C_subunit_export_m: export YMR110C subunit from m | YMR110C_subunit [mitochondrion] → YMR110C_subunit [cytoplasm] | several | - | - | -
YMR145C_importing_m: Importing YMR145C into m | YMR145C_peptide [cytoplasm] → YMR145C_peptide [mitochondrion] | several | - | - | -
YMR145C_subunit_export_m: export YMR145C subunit from m | YMR145C_subunit [mitochondrion] → YMR145C_subunit [cytoplasm] | several | - | - | -
YMR162C_Post_translation_PSTA_sec_BIP_NEFS_complex | 41 H2O [cytoplasm] + 41 ATP [cytoplasm] + YMR162C_translocate_3 [cytoplasm] → 41 H+ [cytoplasm] + 41 phosphate [cytoplasm] + 41 ADP [cytoplasm] + YMR162C [endoplasmic reticulum] | several | - | - | -
YMR162C_ERADL_sec_Sbh1p_Sss1p_Ssh1p_Cdc48p_Ubx2p_Ufd1p_Npl4p_complex: YMR162C_Survaliancecplx formation of misfoled protein_Yos9p_Hrd1p_Hrd3p | 8 Ubiquitin_for_Transfer [cytoplasm] + YMR162C_misf_G5 [endoplasmic reticulum] → 8 Ubiquitin [cytoplasm] + YMR162C_misf_G6 [cytoplasm] | several | - | - | -
YMR162C_COPII_ERGL_sec_Sec13p_Sec31p_Sec16p_Sed4p_Sec5p_Sec17p_complex: YMR162C_COPII_common_ERGLA_Sec12p_Sar1p_Sec23p_Sec24p_Erv29p COPII formation | YMR162C_COP_coated [endoplasmic reticulum] → YMR162C_COP_coated [cytoplasm] | several | - | - | -